Organism: Mus musculus
Category: Metabolite Pathway / Metabolic

## Description
A triglyceride (TG, triacylglycerol, TAG, or triacylglyceride) is an ester derived from glycerol and three fatty acids. Triglycerides are the main constituents of body fat in humans and other animals, as well as vegetable fat. They are also present in the blood to enable the bidirectional transference of adipose fat and blood glucose from the liver, and are a major component of human skin oils. (Wikipedia) De novo biosynthesis of triglycerides is also known as the phosphatidic acid pathway, and it is mainly associated with the liver and adipose tissue. All membrane-localized enzymes are coloured dark green in the image. First, dihydroxyacetone phosphate (or glycerone phosphate) from glycolysis is used by the cytosolic enzyme glycerol-3-phosphate dehydrogenase [NAD(+)] to synthesize sn-glycerol 3-phosphate. Second, the mitochondrial outer membrane enzyme glycerol-3-phosphate acyltransferase esterifies an acyl-group to the sn-1 position of sn-glycerol 3-phosphate to form 1-acyl-sn-glycerol 3-phosphate (lysophosphatidic acid or LPA). The next three steps are localized to the endoplasmic reticulum membrane. The enzyme 1-acyl-sn-glycerol-3-phosphate acyltransferase converts LPA into phosphatidic acid (1,2-diacyl-sn-glycerol 3-phosphate) by esterifying an acyl-group to the sn-2 position of the glycerol backbone. Next, magnesium-dependent phosphatidate phosphatase catalyzes the conversion of phosphatidic acid into diacylglycerol. Last, the enzyme diacylglycerol O-acyltransferase synthesizes triacylglycerol from diacylglycerol and a fatty acyl-CoA.

## Proteins
Glycerol-3-phosphate dehydrogenase [NAD(+)], cytoplasmic (Gpd1, P13707); Glycerol-3-phosphate dehydrogenase [NAD(+)], cytoplasmic (Gpd1, Q5DTS5); Glycerol-3-phosphate acyltransferase; 1-acyl-sn-glycerol-3-phosphate acyltransferase

## Genes in the diagram
Gpam, Agpat1, Lpin1, Dgat1

## Metabolites
Coenzyme A; DG(20:3(5Z,8Z,11Z)/22:5(4Z,7Z,10Z,13Z,16Z)/0:0); Dihydroxyacetone phosphate; Docosadienoyl-CoA; Glycerol 3-phosphate; Hydrogen Ion; LysoPA(20:3(5Z,8Z,11Z)/0:0); Meadoyl-CoA; NAD; NADH; Osbondoyl-CoA; PA(20:3(5Z,8Z,11Z)/22:5(4Z,7Z,10Z,13Z,16Z)); Phosphate; TG(20:3(5Z,8Z,11Z)/22:5(4Z,7Z,10Z,13Z,16Z)/22:2(13Z,16Z)); Water

## Reactions among these elements
1. Dihydroxyacetone phosphate + NADH => Glycerol 3-phosphate + NAD; enzyme: Glycerol-3-phosphate dehydrogenase [NAD(+)], cytoplasmic (Gpd1)
2. Meadoyl-CoA + Glycerol 3-phosphate => Coenzyme A + LysoPA(20:3(5Z,8Z,11Z)/0:0); enzyme: Glycerol-3-phosphate acyltransferase (Gpam)
3. LysoPA(20:3(5Z,8Z,11Z)/0:0) + Osbondoyl-CoA => Coenzyme A + PA(20:3(5Z,8Z,11Z)/22:5(4Z,7Z,10Z,13Z,16Z)); enzyme: 1-Acyl-sn-glycerol-3-phosphate acyltransferase (Agpat2)
4. PA(20:3(5Z,8Z,11Z)/22:5(4Z,7Z,10Z,13Z,16Z)) + Water => DG(20:3(5Z,8Z,11Z)/22:5(4Z,7Z,10Z,13Z,16Z)/0:0) + Phosphate; enzyme: Phosphatidate phosphatase (Lpin1)
5. DG(20:3(5Z,8Z,11Z)/22:5(4Z,7Z,10Z,13Z,16Z)/0:0) + Docosadienoyl-CoA => TG(20:3(5Z,8Z,11Z)/22:5(4Z,7Z,10Z,13Z,16Z)/22:2(13Z,16Z)) + Coenzyme A; enzyme: Diacylglycerol O-acyltransferase

## References
PMID 3027100, PMID 3755721, PMID 3015943, PMID 1721057, PMID 16682971, PMID 16141072, PMID 9299423, PMID 14656967, PMID 15367102, PMID 11792863, PMID 11138012, PMID 9789033

Pathway: De Novo Triacylglycerol Biosynthesis TG(20:3(5Z,8Z,11Z)/22:5(4Z,7Z,10Z,13Z,16Z)/22:2(13Z,16Z)) (SMP0136688)